# Glutathione metabolism - Rhizobium sp. Y9
KEGG pathway rhiy00480
Organism: Rhizobium sp. Y9 (Prokaryotes > Bacteria > Alphaproteobacteria > Rhizobium)
Projected from a reference pathway through KEGG orthologs, so not all of it need apply to this organism.
Only part of this genome's gene assignments is listed here.
Class: Metabolism > Metabolism of other amino acids

## Glutathione biosynthesis, glutamate => glutathione (module M00118, complete in this genome)
1. L-Glutamate => gamma-L-Glutamyl-L-cysteine. ATP + L-Glutamate + L-Cysteine <=> ADP + Orthophosphate + gamma-L-Glutamyl-L-cysteine (R00894, EC 6.3.2.2). Catalysed by glutamate---cysteine ligase: BLX90_01550.
2. gamma-L-Glutamyl-L-cysteine => Glutathione. ATP + gamma-L-Glutamyl-L-cysteine + Glycine <=> ADP + Orthophosphate + Glutathione (R00497, EC 6.3.2.3). Catalysed by glutathione synthase: BLX90_13090.

## Further reactions
- 5-Oxoproline => L-Glutamate. ATP + 5-Oxoproline + 2 H2O <=> ADP + Orthophosphate + L-Glutamate (R00251, EC 3.5.2.9). Catalysed by 5-oxoprolinase (ATP-hydrolysing) subunit A: BLX90_18050, BLX90_19625; 5-oxoprolinase (ATP-hydrolysing) subunit C: BLX90_19620.
- NADPH + Glutathione disulfide => NADP+ + Glutathione. 2 Glutathione + NADP+ <=> Glutathione disulfide + NADPH + H+ (R00115, EC 1.8.1.7). Catalysed by glutathione reductase (NADPH): BLX90_05940.
- Glutathione => Cys-Gly + L-Glutamate. Glutathione + H2O <=> Cys-Gly + L-Glutamate (R00494, EC 3.4.19.13). Catalysed by gamma-glutamyltranspeptidase / glutathione hydrolase: BLX90_17165, BLX90_22015.
- Cys-Gly => Glycine + L-Cysteine. Cys-Gly + H2O <=> L-Cysteine + Glycine (R00899, EC 3.4.11.1, 3.4.11.2). Catalysed by leucyl aminopeptidase: BLX90_03805, BLX90_12630; aminopeptidase N: BLX90_03215.
- Glutathione + L-Amino acid => (5-L-Glutamyl)-L-amino acid + Cys-Gly. Glutathione + L-Amino acid <=> Cys-Gly + (5-L-Glutamyl)-L-amino acid (R01262, EC 2.3.2.2). Catalysed by gamma-glutamyltranspeptidase / glutathione hydrolase: BLX90_17165, BLX90_22015.
- RX + Glutathione => R-S-Glutathione. RX + Glutathione <=> Halide + R-S-Glutathione (R03522, EC 2.5.1.18). Catalysed by glutathione S-transferase: BLX90_02455, BLX90_02460, BLX90_03915, BLX90_05100, BLX90_05475, BLX90_07170, BLX90_13010, BLX90_15905, BLX90_23345, BLX90_23755, BLX90_24900.
- R-S-Glutathione => R-S-Cysteinylglycine + L-Glutamate. R-S-Glutathione + H2O <=> R-S-Cysteinylglycine + L-Glutamate (R03916, EC 2.3.2.2). Catalysed by gamma-glutamyltranspeptidase / glutathione hydrolase: BLX90_17165, BLX90_22015.
- R-S-Cysteinylglycine => S-Substituted L-cysteine + Glycine. R-S-Cysteinylglycine + H2O <=> S-Substituted L-cysteine + Glycine (R04951, EC 3.4.11.1, 3.4.11.2). Catalysed by leucyl aminopeptidase: BLX90_03805, BLX90_12630; aminopeptidase N: BLX90_03215.
- Glutathione <=> Cys-Gly + 5-Oxoproline (R11861, EC 4.3.2.7). Catalysed by glutathione-specific gamma-glutamylcyclotransferase: BLX90_16255, BLX90_23780.
- Glutathione => Glutathione disulfide. 2 Glutathione + ROOH <=> Glutathione disulfide + H2O + ROH (R12578, EC 1.11.1.27). Catalysed by glutaredoxin/glutathione-dependent peroxiredoxin: BLX90_02170.
- NADP+ => NADPH. Isocitrate + NADP+ <=> 2-Oxoglutarate + CO2 + NADPH + H+ (R00267, EC 1.1.1.42). Catalysed by isocitrate dehydrogenase: BLX90_07165.
- NADP+ => NADPH. 6-Phospho-D-gluconate + NADP+ <=> D-Ribulose 5-phosphate + CO2 + NADPH + H+ (R01528, EC 1.1.1.44). Catalysed by 6-phosphogluconate dehydrogenase: BLX90_05280.
- NADP+ => NADPH. beta-D-Glucose 6-phosphate + NADP+ <=> D-Glucono-1,5-lactone 6-phosphate + NADPH + H+ (R02736, EC 1.1.1.363, 1.1.1.49). Catalysed by glucose-6-phosphate 1-dehydrogenase: BLX90_01285.
- L-Ornithine => Putrescine. L-Ornithine <=> Putrescine + CO2 (R00670, EC 4.1.1.17). Catalysed by ornithine decarboxylase: BLX90_14170.

## Modules complete in this genome
- Glutathione biosynthesis, glutamate => glutathione (M00118)
